AGORA2 Enterococcus faecium 1231410: Peptide metabolism
Organism: Enterococcus faecium 1231410
18 reactions and 3 genes.

1. Hydrolysis of L-alanyl-L-aspartate (ALAASP1c), EC 3.4.11.23
   L-alanyl-L-aspartate + H2O <=> L-alanine + L-aspartate  (cytosol)
   Genes: EFTG_RS17515 or EFTG_RS11280 or EFTG_RS16280

2. Hydrolysis of L-alanyl-L-glutamine (ALAGLN1c), EC 3.4.11.23
   L-alanyl-L-glutamine + H2O <=> L-alanine + L-glutamine  (cytosol)
   Genes: EFTG_RS17515 or EFTG_RS11280 or EFTG_RS16280

3. Hydrolysis of L-alanyl-L-glutamate (ALAGLU1c), EC 3.4.11.23
   L-alanyl-L-glutamate + H2O <=> L-alanine + L-glutamate  (cytosol)
   Genes: EFTG_RS17515 or EFTG_RS11280 or EFTG_RS16280

4. Hydrolysis of L-alanylglycine (ALAGLY1c), EC 3.4.11.23
   L-alanylglycine + H2O <=> L-alanine + Glycine  (cytosol)
   Genes: EFTG_RS17515 or EFTG_RS11280 or EFTG_RS16280

5. Hydrolysis of L-alanyl-L-histidine (ALAHIS1c), EC 3.4.11.23
   L-alanyl-L-histidine + H2O <=> L-alanine + L-histidine  (cytosol)
   Genes: EFTG_RS17515 or EFTG_RS11280 or EFTG_RS16280

6. Hydrolysis of L-alanyl-L-leucine (ALALEU1c), EC 3.4.11.23
   L-alanyl-L-leucine + H2O <=> L-alanine + L-leucine  (cytosol)
   Genes: EFTG_RS17515 or EFTG_RS11280 or EFTG_RS16280

7. Hydrolysis of L-alanyl-L-threonine (ALATHR1c), EC 3.4.11.23
   L-alanyl-L-threonine + H2O <=> L-alanine + L-threonine  (cytosol)
   Genes: EFTG_RS17515 or EFTG_RS11280 or EFTG_RS16280

8. Hydrolysis of L-methionyl-L-alanine (METALA1c), EC 3.4.11.23
   H2O + L-methionyl-L-alanine <=> L-alanine + L-methionine  (cytosol)
   Genes: EFTG_RS17515 or EFTG_RS11280 or EFTG_RS16280

9. Hydrolysis of Glycyl-L-methionine (GLYMET1c), EC 3.4.11.23
   Glycyl-L-methionine + H2O <=> Glycine + L-methionine  (cytosol)
   Genes: EFTG_RS17515 or EFTG_RS11280 or EFTG_RS16280

10. Hydrolysis of Glycyl-L-asparagine (GLYASN1c), EC 3.4.11.23
   Glycyl-L-asparagine + H2O <=> L-asparagine + Glycine  (cytosol)
   Genes: EFTG_RS17515 or EFTG_RS11280 or EFTG_RS16280

11. Hydrolysis of Glycyl-L-aspartate (GLYASP1c), EC 3.4.11.23
   Glycyl-L-aspartate + H2O <=> L-aspartate + Glycine  (cytosol)
   Genes: EFTG_RS17515 or EFTG_RS11280 or EFTG_RS16280

12. Hydrolysis of Glycyl-L-glutamine (GLYGLN1c), EC 3.4.11.23
   Glycyl-L-glutamine + H2O <=> L-glutamine + Glycine  (cytosol)
   Genes: EFTG_RS17515 or EFTG_RS11280 or EFTG_RS16280

13. Hydrolysis of Glycyl-L-glutamate (GLYGLU1c), EC 3.4.11.23
   Glycyl-L-glutamate + H2O <=> L-glutamate + Glycine  (cytosol)
   Genes: EFTG_RS17515 or EFTG_RS11280 or EFTG_RS16280

14. Hydrolysis of Glycylleucine (GLYLEUHYDROc), EC 3.4.11.2
   Glycylleucine + H2O <=> Glycine + L-leucine  (cytosol)
   Genes: EFTG_RS17515 or EFTG_RS11280 or EFTG_RS16280

15. Hydrolysis of Glycylphenylalanine (GLYPHEHYc), EC 3.4.11.2
   Glycylphenylalanine + H2O <=> Glycine + L-phenylalanine  (cytosol)
   Genes: EFTG_RS17515 or EFTG_RS11280 or EFTG_RS16280

16. Hydrolysis of Prolylglycine (GLYPROPRO1c), EC 3.4.13.18
   Glycylproline + H2O <=> Glycine + L-proline  (cytosol)
   Genes: EFTG_RS17515 or EFTG_RS11280 or EFTG_RS16280

17. Hydrolysis of Glycyl-L-tyrosine (GLYTYR1c), EC 3.4.11.23
   Glycyl-L-tyrosine + H2O <=> Glycine + L-tyrosine  (cytosol)
   Genes: EFTG_RS17515 or EFTG_RS11280 or EFTG_RS16280

18. Gly-Cys aminopeptidase (AMPTASEGC)
   Gly-Cys + H2O => L-cysteine + Glycine  (cytosol)
   Genes: EFTG_RS17515 or EFTG_RS11280 or EFTG_RS16280